2702.98 (emmamglass/bacterialvaginosis_interactions): genome-scale metabolic model of Gardnerella vaginalis
File 2702.98.sbml in the GitHub repository emmamglass/bacterialvaginosis_interactions.

The model has 770 reactions, 840 metabolites and 378 genes. Metabolites by compartment: cytosol 765, extracellular 75.
The model file names no subsystems; reactions are grouped by the subsystem or pathway that their identifiers have in BiGG, VMH, KEGG or MetaCyc, so a group may be only a fragment of its pathway.

Subsystems (reactions, genes):
- Reactions with no subsystem: 90, 41
- Exchange and demand reactions: 76, 0
- Transport: 68, 0
- Purine metabolism: 61, 55
- Pyrimidine metabolism: 34, 34
- Fatty acid biosynthesis: 33, 5
- Metabolism of xenobiotics by cytochrome P450: 20, 2
- Glycolysis / Gluconeogenesis: 17, 22
- Cysteine and methionine metabolism: 15, 17
- One carbon pool by folate: 14, 9
- Phenylalanine, tyrosine and tryptophan biosynthesis: 14, 14
- Pentose phosphate pathway: 14, 18
- Arginine and proline metabolism: 13, 11
- Amino sugar and nucleotide sugar metabolism: 13, 10
- Starch and sucrose metabolism: 12, 14
- Glycine, serine and threonine metabolism: 11, 12
- Alanine, aspartate and glutamate metabolism: 10, 13
- Nicotinate and nicotinamide metabolism: 10, 13
- Biosynthesis of unsaturated fatty acids: 10, 1
- Porphyrin and chlorophyll metabolism: 9, 12
- Pantothenate and CoA biosynthesis: 9, 7
- Terpenoid backbone biosynthesis: 9, 6
- Peptidoglycan biosynthesis: 8, 7
- Folate biosynthesis: 8, 4
- Thiamine metabolism: 7, 5
- Phenylalanine metabolism: 7, 9
- Ubiquinone and other terpenoid-quinone biosynthesis: 7, 4
- Fructose and mannose metabolism: 7, 7
- Streptomycin biosynthesis: 6, 6
- Glycerophospholipid metabolism: 6, 5
- Sphingolipid metabolism: 6, 4
- Drug metabolism - other enzymes: 6, 5
- Galactose metabolism: 5, 8
- Tyrosine metabolism: 5, 5
- Propanoate metabolism: 5, 6
- Glycerolipid metabolism: 4, 6
- Selenocompound metabolism: 4, 11
- Pyruvate metabolism: 4, 4
- Riboflavin metabolism: 4, 3
- Drug metabolism - cytochrome P450: 4, 2
- Vitamin B6 metabolism: 4, 2
- Valine, leucine and isoleucine degradation: 4, 3
- Lysine biosynthesis: 3, 5
- D-Glutamine and D-glutamate metabolism: 3, 5
- Nitrogen metabolism: 3, 6
- Glyoxylate and dicarboxylate metabolism: 3, 4
- Carbon fixation in photosynthetic organisms: 3, 4
- Valine, leucine and isoleucine biosynthesis: 3, 3
- Taurine and hypotaurine metabolism: 3, 2
- Aminobenzoate degradation: 3, 3
- Chloroalkane and chloroalkene degradation: 2, 4
- Cyanoamino acid metabolism: 2, 1
- Aminoacyl-tRNA biosynthesis: 2, 3
- Fatty Acid Degradation: 2, 3
- Fatty acid elongation: 2, 2
- Methane metabolism: 2, 2
- D-Alanine metabolism: 2, 3
- Glutathione metabolism: 2, 1
- Naphthalene degradation: 2, 2
- Butanoate metabolism: 2, 2
- Tryptophan metabolism: 2, 3
- Inositol phosphate metabolism: 2, 1
- Citrate cycle (TCA cycle): 2, 3
- Biotin metabolism: 2, 2
- Pentose and glucuronate interconversions: 2, 3
- Carotenoid biosynthesis: 2, 0
- archaetidylserine and archaetidylethanolamine biosynthesis: 2, 0
- hypotaurine degradation: 2, 0
- pyoverdine I biosynthesis: 2, 0
- superpathway of seleno-compound metabolism: 1, 2
- base-degraded thiamine salvage: 1, 1
- Phenylpropanoid biosynthesis: 1, 1
- lactose degradation II: 1, 1
- cyanate degradation: 1, 1
- Ascorbate and aldarate metabolism: 1, 1
- N-Glycan biosynthesis: 1, 1
- Biosynthesis of ansamycins: 1, 2
- Steroid hormone biosynthesis: 1, 1
- enterobacterial common antigen biosynthesis: 1, 1
- Butirosin and neomycin biosynthesis: 1, 1
- Glycosphingolipid biosynthesis - ganglio series: 1, 1
- Retinol metabolism: 1, 1
- Sulfur metabolism: 1, 1
- molybdenum cofactor biosynthesis: 1, 2
- Styrene degradation: 1, 2
- Chlorocyclohexane and chlorobenzene degradation: 1, 1
- S-methyl-5'-thioadenosine degradation III: 1, 1
- Histidine metabolism: 1, 1
- Synthesis and degradation of ketone bodies: 1, 1
- Limonene and pinene degradation: 1, 1
- Caprolactam degradation: 1, 1
- fructoselysine and psicoselysine degradation: 1, 0
- indole-3-acetate degradation: 1, 0
- L-methionine biosynthesis IV (archaea): 1, 0
- assimilatory sulfate reduction II: 1, 0
- cellulose degradation I (cellulosome): 1, 0
- L-proline biosynthesis II (from arginine): 1, 0
- superpathway of ergosterol biosynthesis I: 1, 0
- poly(ribitol phosphate) wall teichoic acid biosynthesis I (B. subtilis): 1, 0
- iron reduction and absorption: 1, 0
- nitrite-dependent anaerobic methane oxidation: 1, 0
- nitrogen fixation I (ferredoxin): 1, 0
- hydrogen production I: 1, 0
- nitrogen fixation II (flavodoxin): 1, 0

Biomass reaction Biomass Reaction: 0.4 Protein biosynthesis + 0.15 RNA transcription + 0.05 DNA replication + 0.05 Lipid + 0.2 Cell Wall polymer + 0.2 Cofactor Pool + 20 H2O + 20 ATP => Biomass + 20 ADP + 20 Phosphate